One subsystem of Path2Models BMID000000140580, a genome-scale metabolic model of Bacillus cereus (strain G9842): 4 reactions and 16 genes.
The model assigns no subsystems; reactions are grouped by the KEGG pathway of their KEGG reaction, so a group may be only a fragment of its pathway. Arrows are two-way because the pipeline did not curate directions.

1. D-alanine:D-alanine ligase (ADP-forming), EC 6.3.2.4
   H(+) + D-alanyl-D-alanine + ADP + phosphate <-> 2 D-alanine zwitterion + ATP  (intracellular)
   Genes: BCG9842_B2741 or BCG9842_B5065 or MetaCyc_GI5L_246_MONOMER or MetaCyc_GI5L_2535_MONOMER

2. D-Alanine:2-oxoglutarate aminotransferase, EC 2.6.1.21
   pyruvate + D-glutamate <-> D-alanine zwitterion + 2-oxoglutarate  (intracellular)
   Genes: BCG9842_B3086 or BCG9842_B5604 or MetaCyc_GI5L_2191_MONOMER or MetaCyc_GI5L_5350_MONOMER

3. alanine racemase, EC 5.1.1.1
   D-alanine zwitterion <-> L-alanine zwitterion  (intracellular)
   Genes: BCG9842_B3236 or BCG9842_B5058 or MetaCyc_GI5L_253_MONOMER or MetaCyc_GI5L_2041_MONOMER

4. D-Alanine:poly(ribitol phosphate) ligase (AMP-forming), EC 6.1.1.13
   H(+) + diphosphate(3-) + AMP + O-D-alanyl-poly(ribitol phosphate) <-> D-alanine zwitterion + poly(ribitol phosphate) + ATP  (intracellular)
   Genes: BCG9842_B3920 or BCG9842_B3922 or MetaCyc_GI5L_1364_MONOMER or MetaCyc_GI5L_1366_MONOMER

Subsystem: D-Alanine metabolism